Vitamin B6 metabolism in Lentilactobacillus parabuchneri
Subsystem of Lactobacillus parabuchneri strain FAM23167 (Tjmoutinho/Lactobacillus), a genome-scale metabolic model of Lentilactobacillus parabuchneri. It holds 7 reactions and 6 genes.
The model file names no subsystems; reactions are grouped by the subsystem or pathway that their identifiers have in BiGG, VMH, KEGG or MetaCyc, so a group may be only a fragment of its pathway.

- H2O + NAD + D-Erythrose4-phosphate → NADH + 2 H+ + 4-Phosphoerythronate in the cytosol. D-erythrose 4-phosphate:NAD+ oxidoreductase (EC 1.2.1.72), encoded by 152331_._27_._peg_._1260 or 152331_._27_._peg_._1979.
- ATP + Pyridoxal ⇌ ADP + Pyridoxal phosphate + H+ in the cytosol. ATP:pyridoxal 5'-phosphotransferase (EC 2.7.1.35), encoded by 152331_._27_._peg_._1018 or 152331_._27_._peg_._1872.
- H2O + 4-(Phosphonooxy)-threonine → Phosphate + 4-Hydroxy-L-threonine in the cytosol. O-Phospho-4-hydroxy-L-threonine phospho-lyase (adding water) (EC 4.2.3.1), encoded by 152331_._27_._peg_._1019.
- ATP + Pyridoxol ⇌ ADP + H+ + Pyridoxine phosphate in the cytosol. ATP:pyridoxine 5'-phosphotransferase (EC 2.7.1.-, 2.7.1.35), encoded by 152331_._27_._peg_._1018 or 152331_._27_._peg_._1872.
- ATP + PM ⇌ ADP + H+ + Pyridoxamine phosphate in the cytosol. ATP:pyridoxal 5'-phosphotransferase (EC 2.7.1.35), encoded by 152331_._27_._peg_._1018 or 152331_._27_._peg_._1872.
- 2-Oxoglutarate + 4-(Phosphonooxy)-threonine ⇌ L-Glutamate + 2-Oxo-3-hydroxy-4-phosphobutanoate in the cytosol. O-Phospho-4-hydroxy-L-threonine:2-oxoglutarate aminotransferase (EC 2.6.1.52), encoded by 152331_._27_._peg_._638.
- L-Glutamine + Glyceraldehyde3-phosphate + D-Ribulose5-phosphate → 3 H2O + Phosphate + Pyridoxal phosphate + L-Glutamate + H+ in the cytosol. Pyridoxal 5-phosphate synthase, no gene assigned.